Fatty acid synthesis in Finegoldia magna ATCC 29328
Subsystem of AGORA2 Finegoldia magna ATCC 29328, a genome-scale metabolic model of Finegoldia magna ATCC 29328, version 2.01. It holds 75 reactions and 2 genes.

reaction | equation | compartment | EC | gene rule | PMID
3-oxoacyl-[acyl-carrier-protein] reductase (n-C10:0) | 3-Oxodecanoyl-[acyl-carrier protein] + H+ + NADPH <-> (R)-3-Hydroxydecanoyl-[acyl-carrier protein] + NADP+ | cytosol | 1.1.1.100 | g.927.peg.421 | -
10-methyl-3-oxo-undecanoyl-ACPNADP+ oxidoreductase | 10-methyl-3-oxo-undecanoyl-ACP + H+ + NADPH <-> 10-methyl-3-hydroxy-undecanoyl-ACP + NADP+ | cytosol | 1.1.1.100 | g.927.peg.421 | -
3-oxoacyl-[acyl-carrier-protein] reductase (n-C12:0) | 3-Oxododecanoyl-[acyl-carrier protein] + H+ + NADPH <-> (R)-3-Hydroxydodecanoyl-[acyl-carrier protein] + NADP+ | cytosol | 1.1.1.100 | g.927.peg.421 | -
12-methyl-3-oxo-tridecanoyl-ACPNADP+ oxidoreductase | 12-methyl-3-oxo-tridecanoyl-ACP + H+ + NADPH <-> 12-methyl-3-hydroxy-tridecanoyl-ACP + NADP+ | cytosol | 1.1.1.100 | g.927.peg.421 | -
3-oxoacyl-[acyl-carrier-protein] reductase (n-C14:0) | 3-Oxotetradecanoyl-[acyl-carrier protein] + H+ + NADPH <-> (R)-3-Hydroxytetradecanoyl-[acyl-carrier protein] + NADP+ | cytosol | 1.1.1.100 | g.927.peg.421 | -
14-methyl-3-oxo-pentadecanoyl-ACPNADP+ oxidoreductase | 14-methyl-3-oxo-pentadecanoyl-ACP + H+ + NADPH <-> 14-methyl-3-hydroxy-pentadecanoyl-ACP + NADP+ | cytosol | 1.1.1.100 | g.927.peg.421 | -
3-oxoacyl-[acyl-carrier-protein] reductase (n-C16:0) | 3-Oxohexadecanoyl-[acyl-carrier protein] + H+ + NADPH <-> R-3-hydroxypalmitoyl-[acyl-carrier protein] + NADP+ | cytosol | 1.1.1.100 | g.927.peg.421 | -
3-oxoacyl-[acyl-carrier-protein] reductase (n-C18:0) | 3-Oxooctadecanoyl-[acyl-carrier protein] + H+ + NADPH <-> (R)-3-Hydroxyoctadecanoyl-[acyl-carrier protein] + NADP+ | cytosol | 1.1.1.100 | g.927.peg.421 | -
4-methyl-3-oxo-pentanoyl-ACPNADP+ oxidoreductase | 4-methyl-3-oxo-pentanoyl-ACP + H+ + NADPH <-> 4-methyl-3-hydroxy-pentanoyl-ACP + NADP+ | cytosol | 1.1.1.100 | g.927.peg.421 | -
3-oxoacyl-[acyl-carrier-protein] reductase (n-C6:0) | 3-Oxohexanoyl-[acyl-carrier protein] + H+ + NADPH <-> (R)-3-Hydroxyhexanoyl-[acyl-carrier protein] + NADP+ | cytosol | 1.1.1.100 | g.927.peg.421 | -
6-methyl-3-oxo-heptanoyl-ACPNADP+ oxidoreductase | 6-methyl-3-oxo-heptanoyl-ACP + H+ + NADPH <-> 6-methyl-3-hydroxy-heptanoyl-ACP + NADP+ | cytosol | 1.1.1.100 | g.927.peg.421 | -
3-oxoacyl-[acyl-carrier-protein] reductase (n-C8:0) | 3-Oxooctanoyl-[acyl-carrier protein] + H+ + NADPH <-> (R)-3-Hydroxyoctanoyl-[acyl-carrier protein] + NADP+ | cytosol | 1.1.1.100 | g.927.peg.421 | -
8-methyl-3-oxo-nonanoyl-ACPNADP+ oxidoreductase | 8-methyl-3-oxo-nonanoyl-ACP + H+ + NADPH <-> 8-methyl-3-hydroxy-nonanoyl-ACP + NADP+ | cytosol | 1.1.1.100 | g.927.peg.421 | -
enoyl-[acyl-carrier-protein] reductase (NADH) (n-C12:1) | H+ + NADH + trans-3-cis-5-dodecenoyl-[acyl-carrier protein] -> cis-dodec-5-enoyl-[acyl-carrier protein] (n-C12:1) + NAD+ | cytosol | 1.3.1.9 | - | -
3-hydroxyacyl-CoA ((R)-3-hydroxybutanoyl-CoA) | (R)-3-hydroxybutanoyl-CoA(4-) <-> crotonoyl-CoA(4-) + H2O | cytosol | 4.2.1.55 | - | -
3-hydroxyacyl-CoA dehydratase (3-hydroxybutanoyl-CoA) | (S)-3-hydroxybutanoyl-CoA(4-) <-> crotonoyl-CoA(4-) + H2O | cytosol | 4.2.1.17 | - | -
3-hydroxyacyl-CoA dehydrogenase (acetoacetyl-CoA) | Acetoacetyl-CoA + H+ + NADH <-> (S)-3-hydroxybutanoyl-CoA(4-) + NAD+ | cytosol | 1.1.1.35 | (unknown gene and g.927.peg.1758) or g.927.peg.1758 | -
3-hydroxyacyl-CoA dehydrogenase (3-oxohexanoyl-CoA) | 3-Oxohexanoyl-CoA + H+ + NADH <-> (S)-3-Hydroxyhexanoyl-CoA + NAD+ | cytosol | 1.1.1.35 | (g.927.peg.1758 and unknown gene) or g.927.peg.1758 | -
3-hydroxyacyl-CoA dehydrogenase (3-oxooctanoyl-CoA) | 3-Oxooctanoyl-CoA + H+ + NADH <-> (S)-3-Hydroxyoctanoyl-CoA + NAD+ | cytosol | 1.1.1.35 | (g.927.peg.1758 and unknown gene) or g.927.peg.1758 | -
3-hydroxyacyl-CoA dehydrogenase (3-oxodecanoyl-CoA) | 3-Oxodecanoyl-CoA + H+ + NADH <-> (S)-3-Hydroxydecanoyl-CoA + NAD+ | cytosol | 1.1.1.35 | (g.927.peg.1758 and unknown gene) or g.927.peg.1758 | -
3-hydroxyacyl-CoA dehydrogenase (3-oxododecanoyl-CoA) | 3-Oxododecanoyl-CoA + H+ + NADH <-> (S)-3-Hydroxydodecanoyl-CoA + NAD+ | cytosol | 1.1.1.35 | (g.927.peg.1758 and unknown gene) or g.927.peg.1758 | -
3-hydroxyacyl-CoA dehydrogenase (3-oxotetradecanoyl-CoA) | 3-Oxotetradecanoyl-CoA + H+ + NADH <-> (S)-3-Hydroxytetradecanoyl-CoA + NAD+ | cytosol | 1.1.1.35 | (g.927.peg.1758 and unknown gene) or g.927.peg.1758 | -
3-hydroxyacyl-CoA dehydrogenase (3-oxohexadecanoyl-CoA) | 3-oxopalmitoyl-CoA(4-) + H+ + NADH <-> (S)-3-Hydroxyhexadecanoyl-CoA + NAD+ | cytosol | 1.1.1.35 | (g.927.peg.1758 and unknown gene) or g.927.peg.1758 | -
3-hydroxyacyl-CoA dehydrogenase (2-Methylacetoacetyl-CoA) | (2S,3S)-3-hydroxy-2-methylbutanoyl-CoA(4-) + NAD+ <-> 2-methylacetoacetyl-CoA(4-) + H+ + NADH | cytosol | 1.1.1.35 | (g.927.peg.1758 and unknown gene) or g.927.peg.1758 | -
3-hydroxyadipyl-CoA dehydrogenase (NADH) | (3S)-3-Hydroxyadipyl-CoA + NAD+ -> H+ + NADH + 3-Oxoadipyl-CoA | cytosol | 1.1.1.35 | (unknown gene and g.927.peg.1758) or g.927.peg.1758 | -
10-methyl-3-hydroxy-dodecanoyl-ACP hydro-lyase | 10-methyl-3-hydroxy-dodecanoyl-ACP -> 10-methyl-trans-dodec-2-enoyl-ACP + H2O | cytosol | 4.2.1.59 | - | -
10mtddec2eACP[c][e]:nad[c]P+ oxidoreductase (A-specific) | 10-methyl-trans-dodec-2-enoyl-ACP + H+ + NADPH -> 10-methyl-dodecanoyl-ACP + NADP+ | cytosol | 1.3.1.10 | - | -
10-methyl-dodecanoyl-ACPmalonyl-[acyl-carrier-protein] C-acyltransferase (decarboxylating) | 10-methyl-dodecanoyl-ACP + H+ + Malonyl-[acyl-carrier protein] -> 12-methyl-3-oxo-tetra-decanoyl-ACP + acyl carrier protein + CO2 | cytosol | 2.3.1.41 | - | -
12-methyl-3-oxo-tetra-decanoyl-ACPNADP+ oxidoreductase | 12-methyl-3-oxo-tetra-decanoyl-ACP + H+ + NADPH <-> 12-methyl-3-hydroxy-tetra-decanoyl-ACP + NADP+ | cytosol | 1.1.1.100 | g.927.peg.421 | -
12-methyl-3-hydroxy-tetra-decanoyl-ACP hydro-lyase | 12-methyl-3-hydroxy-tetra-decanoyl-ACP -> 12-methyl-trans-tetra-dec-2-enoyl-ACP + H2O | cytosol | 4.2.1.59 | - | -
12-methyl-trans-tetra-dec-2-enoyl-ACPNAD+ oxidoreductase (A-specific) | 12-methyl-trans-tetra-dec-2-enoyl-ACP + H+ + NADH -> 12-methyl-tetra-decanoyl-ACP + NAD+ | cytosol | 1.3.1.9 | - | -
12-methyl-tetra-decanoyl-ACPmalonyl-[acyl-carrier-protein] C-acyltransferase (decarboxylating) | 12-methyl-tetra-decanoyl-ACP + H+ + Malonyl-[acyl-carrier protein] -> 14-methyl-3-oxo-hexa-decanoyl-ACP + acyl carrier protein + CO2 | cytosol | 2.3.1.41 | - | -
14-methyl-3-oxo-hexa-decanoyl-ACPNADP+ oxidoreductase | 14-methyl-3-oxo-hexa-decanoyl-ACP + H+ + NADPH <-> 14-methyl-3-hydroxy-hexa-decanoyl-ACP + NADP+ | cytosol | 1.1.1.100 | g.927.peg.421 | -
14-methyl-3-hydroxy-hexa-decanoyl-ACP hydro-lyase | 14-methyl-3-hydroxy-hexa-decanoyl-ACP -> 14-methyl-trans-hexa-dec-2-enoyl-ACP + H2O | cytosol | 4.2.1.59 | - | -
14mtpalm2eACP[c][e]:nad[c]P+ oxidoreductase (A-specific) | 14-methyl-trans-hexa-dec-2-enoyl-ACP + H+ + NADPH -> 14-methyl-hexa-decanoyl-ACP + NADP+ | cytosol | 1.3.1.10 | - | -
Fatty acid biosynthesis (n-C18:0), reversed | 7 acyl carrier protein + 7 CO2 + 8 H2O + 16 NADP+ + Octadecanoyl-ACP (n-C18:0ACP) -> Acetoacetyl-ACP + 23 H+ + 7 Malonyl-[acyl-carrier protein] + 16 NADPH | cytosol | - | - | -
3-oxoacyl-[acyl-carrier-protein] reductase (n-C4:0) | Acetoacetyl-ACP + H+ + NADPH <-> (3R)-3-Hydroxyacyl-[acyl-carrier protein] + NADP+ | cytosol | 1.1.1.100 | g.927.peg.421 | -
11-methyl-dodecanoyl-ACPmalonyl-[acyl-carrier-protein] C-acyltransferase (decarboxylating) | 11-methyl-dodecanoyl-ACP + H+ + Malonyl-[acyl-carrier protein] -> 13-methyl-3-oxo-tetra-decanoyl-ACP + acyl carrier protein + CO2 | cytosol | 2.3.1.41 | - | -
13-methyl-3-oxo-tetra-decanoyl-ACPNADP+ oxidoreductase | 13-methyl-3-oxo-tetra-decanoyl-ACP + H+ + NADPH <-> 13-methyl-3-hydroxy-tetra-decanoyl-ACP + NADP+ | cytosol | 1.1.1.100 | g.927.peg.421 | -
13-methyl-3-hydroxy-tetra-decanoyl-ACP hydro-lyase | 13-methyl-3-hydroxy-tetra-decanoyl-ACP -> 13-methyl-trans-tetra-dec-2-enoyl-ACP + H2O | cytosol | 4.2.1.59 | - | -
13-methyl-trans-tetra-dec-2-enoyl-ACPNAD+ oxidoreductase (A-specific) | 13-methyl-trans-tetra-dec-2-enoyl-ACP + H+ + NADH -> 13-methyl-tetra-decanoyl-ACP + NAD+ | cytosol | 1.3.1.9 | - | -
13-methyl-tetra-decanoyl-ACPmalonyl-[acyl-carrier-protein] C-acyltransferase (decarboxylating) | 13-methyl-tetra-decanoyl-ACP + H+ + Malonyl-[acyl-carrier protein] -> 15-methyl-3-oxo-hexa-decanoyl-ACP + acyl carrier protein + CO2 | cytosol | 2.3.1.41 | - | -
15-methyl-3-oxo-hexa-decanoyl-ACPNADP+ oxidoreductase | 15-methyl-3-oxo-hexa-decanoyl-ACP + H+ + NADPH <-> 15-methyl-3-hydroxy-hexa-decanoyl-ACP + NADP+ | cytosol | 1.1.1.100 | g.927.peg.421 | -
15-methyl-3-hydroxy-hexa-decanoyl-ACP hydro-lyase | 15-methyl-3-hydroxy-hexa-decanoyl-ACP -> 15-methyl-trans-hexa-dec-2-enoyl-ACP + H2O | cytosol | 4.2.1.59 | - | -
15mtpalm2eACP[c][e]:nad[c]P+ oxidoreductase (A-specific) | 15-methyl-trans-hexa-dec-2-enoyl-ACP + H+ + NADPH -> 15-methyl-hexa-decanoyl-ACP + NADP+ | cytosol | 1.3.1.10 | - | -
3-methylbutanoyl-ACPmalonyl-[acyl-carrier-protein] C-acyltransferase (decarboxylating) | 3-methylbutanoyl-ACP,isovaleryl-ACP + H+ + Malonyl-[acyl-carrier protein] -> 5-methyl-3-oxo-hexanoyl-ACP + acyl carrier protein + CO2 | cytosol | 2.3.1.41 | - | -
5-methyl-3-oxo-hexanoyl-ACPNADP+ oxidoreductase | 5-methyl-3-oxo-hexanoyl-ACP + H+ + NADPH <-> 5-methyl-3-hydroxy-hexanoyl-ACP + NADP+ | cytosol | 1.1.1.100 | g.927.peg.421 | -
5-methyl-3-hydroxy-hexanoyl-ACP hydro-lyase | 5-methyl-3-hydroxy-hexanoyl-ACP -> 5-methyl-trans-hex-2-enoyl-ACP + H2O | cytosol | 4.2.1.59 | - | -
5mthex2eACP[c][e]:nad[c]P+ oxidoreductase (A-specific) | 5-methyl-trans-hex-2-enoyl-ACP + H+ + NADPH -> 5-methyl-hexanoyl-ACP + NADP+ | cytosol | 1.3.1.10 | - | -
5-methyl-hexanoyl-ACPmalonyl-[acyl-carrier-protein] C-acyltransferase (decarboxylating) | 5-methyl-hexanoyl-ACP + H+ + Malonyl-[acyl-carrier protein] -> 7-methyl-3-oxo-octanoyl-ACP + acyl carrier protein + CO2 | cytosol | 2.3.1.41 | - | -
7-methyl-3-oxo-octanoyl-ACPNADP+ oxidoreductase | 7-methyl-3-oxo-octanoyl-ACP + H+ + NADPH <-> 7-methyl-3-hydroxy-octanoyl-ACP + NADP+ | cytosol | 1.1.1.100 | g.927.peg.421 | -
7-methyl-3-hydroxy-octanoyl-ACP hydro-lyase | 7-methyl-3-hydroxy-octanoyl-ACP -> 7-methyl-trans-oct-2-enoyl-ACP + H2O | cytosol | 4.2.1.59 | - | -
7mtoct2eACP[c][e]:nad[c]P+ oxidoreductase (A-specific) | 7-methyl-trans-oct-2-enoyl-ACP + H+ + NADPH -> 7-methyl-octanoyl-ACP + NADP+ | cytosol | 1.3.1.10 | - | -
7-methyl-octanoyl-ACPmalonyl-[acyl-carrier-protein] C-acyltransferase (decarboxylating) | 7-methyl-octanoyl-ACP + H+ + Malonyl-[acyl-carrier protein] -> 9-methyl-3-oxo-decanoyl-ACP + acyl carrier protein + CO2 | cytosol | 2.3.1.41 | - | -
9-methyl-3-oxo-decanoyl-ACPNADP+ oxidoreductase | 9-methyl-3-oxo-decanoyl-ACP + H+ + NADPH <-> 9-methyl-3-hydroxy-decanoyl-ACP + NADP+ | cytosol | 1.1.1.100 | g.927.peg.421 | -
9-methyl-3-hydroxy-decanoyl-ACP hydro-lyase | 9-methyl-3-hydroxy-decanoyl-ACP -> 9-methyl-trans-dec-2-enoyl-ACP + H2O | cytosol | 4.2.1.59 | - | -
9-methyl-trans-dec-2-enoyl-ACPNAD+ oxidoreductase (A-specific) | 9-methyl-trans-dec-2-enoyl-ACP + H+ + NADH -> 9-methyl-decanoyl-ACP + NAD+ | cytosol | 1.3.1.9 | - | -
9-methyl-decanoyl-ACPmalonyl-[acyl-carrier-protein] C-acyltransferase (decarboxylating) | 9-methyl-decanoyl-ACP + H+ + Malonyl-[acyl-carrier protein] -> 11-methyl-3-oxo-dodecanoyl-ACP + acyl carrier protein + CO2 | cytosol | 2.3.1.41 | - | -
11-methyl-3-oxo-dodecanoyl-ACPNADP+ oxidoreductase | 11-methyl-3-oxo-dodecanoyl-ACP + H+ + NADPH <-> 11-methyl-3-hydroxy-dodecanoyl-ACP + NADP+ | cytosol | 1.1.1.100 | g.927.peg.421 | -
11-methyl-3-hydroxy-dodecanoyl-ACP hydro-lyase | 11-methyl-3-hydroxy-dodecanoyl-ACP -> 11-methyl-trans-dodec-2-enoyl-ACP + H2O | cytosol | 4.2.1.59 | - | -
11-methyl-trans-dodec-2-enoyl-ACPNAD+ oxidoreductase (A-specific) | 11-methyl-trans-dodec-2-enoyl-ACP + H+ + NADH -> 11-methyl-dodecanoyl-ACP + NAD+ | cytosol | 1.3.1.9 | - | -
4-methyl-3-oxo-hexanoyl-ACPmalonyl-[acyl-carrier-protein] C-acyltransferase (decarboxylating) | 2-methylbutanoyl-ACP,2-methylbutyryl-ACP + H+ + Malonyl-[acyl-carrier protein] -> 4-methyl-3-oxo-hexanoyl-ACP + acyl carrier protein + CO2 | cytosol | 2.3.1.41 | - | -
4-methyl-3-oxo-hexanoyl-ACPNADP+ oxidoreductase | 4-methyl-3-oxo-hexanoyl-ACP + H+ + NADPH <-> 4-methyl-3-hydroxy-hexanoyl-ACP + NADP+ | cytosol | 1.1.1.100 | g.927.peg.421 | -
4-methyl-3-hydroxy-hexanoyl-ACP hydro-lyase | 4-methyl-3-hydroxy-hexanoyl-ACP -> 4-methyl-trans-hex-2-enoyl-ACP + H2O | cytosol | 4.2.1.59 | - | -
4mthex2eACP[c][e]:nad[c]P+ oxidoreductase (A-specific) | 4-methyl-trans-hex-2-enoyl-ACP + H+ + NADPH -> 4-methyl-hexanoyl-ACP + NADP+ | cytosol | 1.3.1.10 | - | -
4-methyl-hexanoyl-ACPmalonyl-[acyl-carrier-protein] C-acyltransferase (decarboxylating) | 4-methyl-hexanoyl-ACP + H+ + Malonyl-[acyl-carrier protein] -> 6-methyl-3-oxo-octanoyl-ACP + acyl carrier protein + CO2 | cytosol | 2.3.1.41 | - | -
6-methyl-3-oxo-octanoyl-ACPNADP+ oxidoreductase | 6-methyl-3-oxo-octanoyl-ACP + H+ + NADPH <-> 6-methyl-3-hydroxy-octanoyl-ACP + NADP+ | cytosol | 1.1.1.100 | g.927.peg.421 | -
6-methyl-3-hydroxy-octanoyl-ACP hydro-lyase | 6-methyl-3-hydroxy-octanoyl-ACP -> 6-methyl-trans-oct-2-enoyl-ACP + H2O | cytosol | 4.2.1.59 | - | -
6-methyl-trans-oct-2-enoyl-ACPNAD+ oxidoreductase (A-specific) | 6-methyl-trans-oct-2-enoyl-ACP + H+ + NADH -> 6-methyl-octanoyl-ACP + NAD+ | cytosol | 1.3.1.9 | - | -
6-methyl-octanoyl-ACPmalonyl-[acyl-carrier-protein] C-acyltransferase (decarboxylating) | 6-methyl-octanoyl-ACP + H+ + Malonyl-[acyl-carrier protein] -> 8-methyl-3-oxo-decanoyl-ACP + acyl carrier protein + CO2 | cytosol | 2.3.1.41 | - | -
8-methyl-3-oxo-decanoyl-ACPNADP+ oxidoreductase | 8-methyl-3-oxo-decanoyl-ACP + H+ + NADPH <-> 8-methyl-3-hydroxy-decanoyl-ACP + NADP+ | cytosol | 1.1.1.100 | g.927.peg.421 | -
8-methyl-3-hydroxy-decanoyl-ACP hydro-lyase | 8-methyl-3-hydroxy-decanoyl-ACP -> 8-methyl-trans-dec-2-enoyl-ACP + H2O | cytosol | 4.2.1.59 | - | -
8-methyl-trans-dec-2-enoyl-ACPNAD+ oxidoreductase (A-specific) | 8-methyl-trans-dec-2-enoyl-ACP + H+ + NADH -> 8-methyl-decanoyl-ACP + NAD+ | cytosol | 1.3.1.9 | - | -
8-methyl-decanoyl-ACPmalonyl-[acyl-carrier-protein] C-acyltransferase (decarboxylating) | 8-methyl-decanoyl-ACP + H+ + Malonyl-[acyl-carrier protein] -> 10-methyl-3-oxo-dodecanoyl-ACP + acyl carrier protein + CO2 | cytosol | 2.3.1.41 | - | -
10-methyl-3-oxo-dodecanoyl-ACPNADP+ oxidoreductase | 10-methyl-3-oxo-dodecanoyl-ACP + H+ + NADPH <-> 10-methyl-3-hydroxy-dodecanoyl-ACP + NADP+ | cytosol | 1.1.1.100 | g.927.peg.421 | -

Genes: g.927.peg.421, g.927.peg.1758